Nitrogen cycle - Janthinobacterium sp. 1_2014MBL_MicDiv
KEGG pathway jaz01310
Organism: Janthinobacterium sp. 1_2014MBL_MicDiv (Prokaryotes > Bacteria > Betaproteobacteria > Janthinobacterium)
Derived from the reference map by orthology, which does not show that the pathway is active here.
Class: Pathway map

Dissimilatory nitrate reduction, nitrate => ammonia (module M00530, complete in this genome)
(1) Nitrate => Nitrite. Nitrite + Acceptor + H2O <=> Nitrate + Reduced acceptor (R00798, EC 1.7.99.-). Catalysed by nitrate reductase / nitrite oxidoreductase, alpha subunit: narZ (YQ44_13560); nitrate reductase / nitrite oxidoreductase, beta subunit: narH (YQ44_13555); assimilatory nitrate reductase catalytic subunit: YQ44_08375; nitrate reductase gamma subunit: YQ44_13545. Alternatively: Nitrate + Hydroquinone <=> Nitrite + Quinone + H2O (R09497, EC 1.7.5.1). Catalysed by nitrate reductase / nitrite oxidoreductase, alpha subunit: narZ; nitrate reductase / nitrite oxidoreductase, beta subunit: narH; nitrate reductase gamma subunit: YQ44_13545.
(2) Nitrite => Ammonia. Ammonia + 3 NAD+ + 2 H2O <=> Nitrite + 3 NADH + 3 H+ (R00787, EC 1.7.1.15, 1.7.1.4). Catalysed by nitrite reductase (NADH) large subunit: YQ44_08360; nitrite reductase (NADH) small subunit: YQ44_08365; nitrite reductase [NAD(P)H] small subunit: YQ44_03160.

Denitrification, nitrate => nitrogen (module M00529, partly present)
(1) Nitrate => Nitrite. Reaction R00798 (narZ, narH, YQ44_08375, YQ44_13545), as in step 1 of module M00530.
(2) Nitrite => Nitric oxide. Nitric oxide + H2O + Ferricytochrome c <=> Nitrite + Ferrocytochrome c + H+ (R00783, EC 1.7.2.1). Catalysed by nitrite reductase (NO-forming): YQ44_02320. Alternatively: Nitric oxide + H2O + Oxidized azurin <=> Nitrite + Reduced azurin + H+ (R00785, EC 1.7.2.1). Catalysed by nitrite reductase (NO-forming): YQ44_02320.
(3) Nitric oxide => Nitrous oxide. 2 Nitric oxide + 2 Ferrocytochrome c + 2 H+ <=> Nitrous oxide + 2 Ferricytochrome c + H2O (R00294, EC 1.7.2.5). Catalysed by nitric oxide reductase subunit B: YQ44_02330.
(4) Nitrous oxide => Nitrogen. Reaction R02804. No gene is listed for this step.

Modules complete in this genome
Dissimilatory nitrate reduction, nitrate => ammonia (M00530)
